2-Oxocarboxylic acid metabolism - Planktothrix pseudagardhii
KEGG pathway ppsu01210
Organism: Planktothrix pseudagardhii (Prokaryotes > Bacteria > Cyanobacteriota > Planktothrix)
Genes are placed on KEGG's reference pathway by orthology. The organism may not use every step.
Class: Pathway map

2-Oxocarboxylic acids, also called 2-oxo acids and alpha-keto acids, are the most elementary set of metabolites that includes pyruvate (2-oxopropanoate), 2-oxobutanoate, oxaloacetate (2-oxosuccinate) and 2-oxoglutarate. This diagram illustrates the architecture of chain extension and modification reaction modules for 2-oxocarboxylic acids. The chain extension module RM001 is a tricarboxylic pathway where acetyl-CoA derived carbon is used to extend the chain length by one. The chain modification modules RM002 (including RM032) and RM033, together with a reductive amination step (RC00006 or RC00036), generate basic and branched-chain amino acids, respectively. The modification module RM030 is used in the biosynthesis of glucosinolates, a class of plant secondary metabolites, for conversion to oxime followed by addition of thio-glucose moiety. Furthermore, the chain extension from 2-oxoadipate to 2-oxosuberate is followed by coenzyme B biosynthesis in methonogenic archaea.

## Valine/isoleucine biosynthesis, pyruvate => valine / 2-oxobutanoate => isoleucine (module M00019, complete in this genome)
Step 1: Pyruvate => (S)-2-Acetolactate. (S)-2-Acetolactate + CO2 <=> 2 Pyruvate (R00226, EC 2.2.1.6). Catalysed by acetolactate synthase I/II/III large subunit: alsS (NO713_00494), ilvY (NO713_04137), ilvB (NO713_05618); acetolactate synthase I/III small subunit: ilvH (NO713_03657).
Step 2: (S)-2-Acetolactate <=> 3-Hydroxy-3-methyl-2-oxobutanoic acid (R05071, EC 1.1.1.86). Catalysed by ketol-acid reductoisomerase: ilvC (NO713_02262).
Step 3: 3-Hydroxy-3-methyl-2-oxobutanoic acid => (R)-2,3-Dihydroxy-3-methylbutanoate. (R)-2,3-Dihydroxy-3-methylbutanoate + NADP+ <=> 3-Hydroxy-3-methyl-2-oxobutanoic acid + NADPH + H+ (R04440, EC 1.1.1.86). Catalysed by ketol-acid reductoisomerase: ilvC.
* Alternative to steps 2-3: (S)-2-Acetolactate => (R)-2,3-Dihydroxy-3-methylbutanoate. (R)-2,3-Dihydroxy-3-methylbutanoate + NADP+ <=> (S)-2-Acetolactate + NADPH + H+ (R04439, EC 1.1.1.86). Catalysed by ketol-acid reductoisomerase: ilvC.
Step 4: (R)-2,3-Dihydroxy-3-methylbutanoate => 3-Methyl-2-oxobutanoic acid. (R)-2,3-Dihydroxy-3-methylbutanoate <=> 3-Methyl-2-oxobutanoic acid + H2O (R04441, EC 4.2.1.9). Catalysed by dihydroxy-acid dehydratase: ilvD (NO713_03361).
Step 5: 3-Methyl-2-oxobutanoic acid <=> L-Valine. L-Valine + 2-Oxoglutarate <=> 3-Methyl-2-oxobutanoic acid + L-Glutamate (R01214, EC 2.6.1.42). Catalysed by branched-chain amino acid aminotransferase: ilvE (NO713_01537).
Step 6: New starting compound: 2-Oxobutanoate => (S)-2-Aceto-2-hydroxybutanoate. Pyruvate + 2-Oxobutanoate <=> (S)-2-Aceto-2-hydroxybutanoate + CO2 (R08648, EC 2.2.1.6). Catalysed by acetolactate synthase I/II/III large subunit: alsS, ilvY, ilvB; acetolactate synthase I/III small subunit: ilvH.
Step 7: (S)-2-Aceto-2-hydroxybutanoate <=> (R)-3-Hydroxy-3-methyl-2-oxopentanoate (R05069, EC 1.1.1.86). Catalysed by ketol-acid reductoisomerase: ilvC.
Step 8: (R)-3-Hydroxy-3-methyl-2-oxopentanoate => (R)-2,3-Dihydroxy-3-methylpentanoate. (R)-2,3-Dihydroxy-3-methylpentanoate + NADP+ <=> (R)-3-Hydroxy-3-methyl-2-oxopentanoate + NADPH + H+ (R05068, EC 1.1.1.86). Catalysed by ketol-acid reductoisomerase: ilvC.
Step 9: (R)-2,3-Dihydroxy-3-methylpentanoate => (S)-3-Methyl-2-oxopentanoic acid. (R)-2,3-Dihydroxy-3-methylpentanoate <=> (S)-3-Methyl-2-oxopentanoic acid + H2O (R05070, EC 4.2.1.9). Catalysed by dihydroxy-acid dehydratase: ilvD.
Step 10: (S)-3-Methyl-2-oxopentanoic acid <=> L-Isoleucine. L-Isoleucine + 2-Oxoglutarate <=> (S)-3-Methyl-2-oxopentanoic acid + L-Glutamate (R02199, EC 2.6.1.42). Catalysed by branched-chain amino acid aminotransferase: ilvE.

## Citrate cycle, first carbon oxidation, oxaloacetate => 2-oxoglutarate (module M00010, complete in this genome)
Step 1: Oxaloacetate + Acetyl-CoA => Citrate. Citrate + CoA <=> Acetyl-CoA + H2O + Oxaloacetate (R00351, EC 2.3.3.5). Catalysed by 2-methylcitrate synthase: gltA (NO713_04696).
Step 2: Citrate => Isocitrate. Citrate <=> cis-Aconitate + H2O (R01325, EC 4.2.1.3). Catalysed by aconitate hydratase 2 / 2-methylisocitrate dehydratase: acnB (NO713_04666). Then: Isocitrate <=> cis-Aconitate + H2O (R01900, EC 4.2.1.3). Catalysed by aconitate hydratase 2 / 2-methylisocitrate dehydratase: acnB. Alternatively: Citrate <=> Isocitrate (R01324, EC 4.2.1.3). Catalysed by aconitate hydratase 2 / 2-methylisocitrate dehydratase: acnB.
Step 3: Isocitrate => 2-Oxoglutarate. Isocitrate + NADP+ <=> Oxalosuccinate + NADPH + H+ (R01899, EC 1.1.1.42). Catalysed by isocitrate dehydrogenase: icd (NO713_03351). Then: Oxalosuccinate <=> 2-Oxoglutarate + CO2 (R00268, EC 1.1.1.42). Catalysed by isocitrate dehydrogenase: icd. Alternatively: Isocitrate + NADP+ <=> 2-Oxoglutarate + CO2 + NADPH + H+ (R00267, EC 1.1.1.42). Catalysed by isocitrate dehydrogenase: icd.

## Ornithine biosynthesis, glutamate => ornithine (module M00028, complete in this genome)
Step 1: L-Glutamate => N-Acetyl-L-glutamate. Acetyl-CoA + L-Glutamate <=> CoA + N-Acetyl-L-glutamate (R00259, EC 2.3.1.1). Catalysed by amino-acid N-acetyltransferase: NO713_00129; glutamate N-acetyltransferase / amino-acid N-acetyltransferase: argJ1 (NO713_05255).
Step 2: N-Acetyl-L-glutamate => N-Acetyl-L-glutamate 5-phosphate. ATP + N-Acetyl-L-glutamate <=> ADP + N-Acetyl-L-glutamate 5-phosphate (R02649, EC 2.7.2.8). Catalysed by acetylglutamate kinase: argB (NO713_03662).
Step 3: N-Acetyl-L-glutamate 5-phosphate => N-Acetyl-L-glutamate 5-semialdehyde. N-Acetyl-L-glutamate 5-semialdehyde + Orthophosphate + NADP+ <=> N-Acetyl-L-glutamate 5-phosphate + NADPH + H+ (R03443, EC 1.2.1.38). Catalysed by N-acetyl-gamma-glutamyl-phosphate reductase: argC (NO713_00770).
Step 4: N-Acetyl-L-glutamate 5-semialdehyde => N-Acetylornithine. N-Acetylornithine + 2-Oxoglutarate <=> N-Acetyl-L-glutamate 5-semialdehyde + L-Glutamate (R02283, EC 2.6.1.11). Catalysed by acetylornithine/N-succinyldiaminopimelate aminotransferase: argD (NO713_00856).
Step 5: N-Acetylornithine => L-Ornithine. N-Acetylornithine + L-Glutamate <=> L-Ornithine + N-Acetyl-L-glutamate (R02282, EC 2.3.1.35). Catalysed by glutamate N-acetyltransferase / amino-acid N-acetyltransferase: argJ1.

## Leucine biosynthesis, 2-oxoisovalerate => 2-oxoisocaproate (module M00432, complete in this genome)
Step 1: 3-Methyl-2-oxobutanoic acid + Acetyl-CoA => alpha-Isopropylmalate. alpha-Isopropylmalate + CoA <=> Acetyl-CoA + 3-Methyl-2-oxobutanoic acid + H2O (R01213, EC 2.3.3.13). Catalysed by 2-isopropylmalate synthase: leuA (NO713_00635), cimA (NO713_04136).
Step 2: alpha-Isopropylmalate => (2R,3S)-3-Isopropylmalate. alpha-Isopropylmalate <=> 2-Isopropylmaleate + H2O (R03968, EC 4.2.1.33). Catalysed by 3-isopropylmalate/(R)-2-methylmalate dehydratase large subunit: leuC (NO713_05078); 3-isopropylmalate/(R)-2-methylmalate dehydratase small subunit: leuD (NO713_05079). Then: (2R,3S)-3-Isopropylmalate <=> 2-Isopropylmaleate + H2O (R04001, EC 4.2.1.33). Catalysed by 3-isopropylmalate/(R)-2-methylmalate dehydratase large subunit: leuC; 3-isopropylmalate/(R)-2-methylmalate dehydratase small subunit: leuD.
Step 3: (2R,3S)-3-Isopropylmalate => 4-Methyl-2-oxopentanoate. (2R,3S)-3-Isopropylmalate + NAD+ <=> (2S)-2-Isopropyl-3-oxosuccinate + NADH + H+ (R04426, EC 1.1.1.85). Catalysed by 3-isopropylmalate dehydrogenase: leuB (NO713_04243). Then: 4-Methyl-2-oxopentanoate + CO2 <=> (2S)-2-Isopropyl-3-oxosuccinate (R01652). Non-enzymatic.

## Pyruvate oxidation, pyruvate => acetyl-CoA (module M00307, complete in this genome)
Step 1: Pyruvate + Thiamin diphosphate => 2-(alpha-Hydroxyethyl)thiamine diphosphate. Pyruvate + Thiamin diphosphate <=> 2-(alpha-Hydroxyethyl)thiamine diphosphate + CO2 (R00014, EC 1.2.4.1, 2.2.1.6). Catalysed by pyruvate dehydrogenase E1 component subunit alpha: pdhA (NO713_05542); pyruvate dehydrogenase E1 component subunit beta: pdhB (NO713_03831); acetolactate synthase I/II/III large subunit: alsS, ilvY, ilvB; acetolactate synthase I/III small subunit: ilvH.
Step 2: 2-(alpha-Hydroxyethyl)thiamine diphosphate + Enzyme N6-(lipoyl)lysine <=> [Dihydrolipoyllysine-residue acetyltransferase] S-acetyldihydrolipoyllysine + Thiamin diphosphate (R03270, EC 1.2.4.1). Catalysed by pyruvate dehydrogenase E1 component subunit alpha: pdhA; pyruvate dehydrogenase E1 component subunit beta: pdhB.
Step 3: [Dihydrolipoyllysine-residue acetyltransferase] S-acetyldihydrolipoyllysine => Acetyl-CoA + Enzyme N6-(dihydrolipoyl)lysine. Acetyl-CoA + Enzyme N6-(dihydrolipoyl)lysine <=> CoA + [Dihydrolipoyllysine-residue acetyltransferase] S-acetyldihydrolipoyllysine (R02569, EC 2.3.1.12). Catalysed by pyruvate dehydrogenase E2 component (dihydrolipoyllysine-residue acetyltransferase): LTA2 (NO713_04574).
* Alternative to steps 1-3: Pyruvate => Acetyl-CoA. Pyruvate + CoA + NAD+ <=> Acetyl-CoA + CO2 + NADH + H+ (R00209, EC 1.2.1.104). Catalysed by pyruvate dehydrogenase E1 component subunit alpha: pdhA; pyruvate dehydrogenase E1 component subunit beta: pdhB; dihydrolipoyl dehydrogenase: lpdA (NO713_02103); pyruvate dehydrogenase E2 component (dihydrolipoyllysine-residue acetyltransferase): LTA2. Alternatively: 2 Reduced ferredoxin + Acetyl-CoA + CO2 + 2 H+ <=> 2 Oxidized ferredoxin + Pyruvate + CoA (R01196, EC 1.2.7.1). Catalysed by pyruvate-ferredoxin/flavodoxin oxidoreductase: nifJ (NO713_01711). Alternatively: Pyruvate + CoA + Oxidized flavodoxin <=> Acetyl-CoA + CO2 + Reduced flavodoxin (R10866, EC 1.2.8.1). Catalysed by pyruvate-ferredoxin/flavodoxin oxidoreductase: nifJ.
Step 4: Enzyme N6-(dihydrolipoyl)lysine => Enzyme N6-(lipoyl)lysine. Enzyme N6-(dihydrolipoyl)lysine + NAD+ <=> Enzyme N6-(lipoyl)lysine + NADH + H+ (R07618, EC 1.8.1.4). Catalysed by dihydrolipoyl dehydrogenase: lpdA.

## Isoleucine biosynthesis, pyruvate => 2-oxobutanoate (module M00535, partly present)
Step 1: Pyruvate => (R)-2-Methylmalate. Reaction R07399. No gene is listed for this step.
Step 2: (R)-2-Methylmalate => 2-Methylmaleate. (R)-2-Methylmalate <=> 2-Methylmaleate + H2O (R03896, EC 4.2.1.35). Catalysed by 3-isopropylmalate/(R)-2-methylmalate dehydratase large subunit: leuC; 3-isopropylmalate/(R)-2-methylmalate dehydratase small subunit: leuD.
Step 3: 2-Methylmaleate => D-erythro-3-Methylmalate. 2-Methylmaleate + H2O <=> D-erythro-3-Methylmalate (R03898, EC 4.2.1.35). Catalysed by 3-isopropylmalate/(R)-2-methylmalate dehydratase large subunit: leuC; 3-isopropylmalate/(R)-2-methylmalate dehydratase small subunit: leuD.
Step 4: D-erythro-3-Methylmalate => 2-Oxobutanoate. 2-Oxobutanoate + CO2 + NADH + H+ <=> D-erythro-3-Methylmalate + NAD+ (R00994, EC 1.1.1.85). Catalysed by 3-isopropylmalate dehydrogenase: leuB.

## Further reactions
* L-Aspartate => 4-Phospho-L-aspartate. ATP + L-Aspartate <=> ADP + 4-Phospho-L-aspartate (R00480, EC 2.7.2.4). Catalysed by aspartate kinase: lysC (NO713_02166).
* 4-Phospho-L-aspartate => L-Aspartate 4-semialdehyde. L-Aspartate 4-semialdehyde + Orthophosphate + NADP+ <=> 4-Phospho-L-aspartate + NADPH + H+ (R02291, EC 1.2.1.11). Catalysed by aspartate-semialdehyde dehydrogenase: asd (NO713_04951).
* Links 2-Oxoglutarate + L-Phenylalanine and L-Glutamate + Phenylpyruvate. L-Phenylalanine + 2-Oxoglutarate <=> Phenylpyruvate + L-Glutamate (R00694, EC 2.6.1.1). Catalysed by aspartate aminotransferase: aspC (NO713_01390).
* Links 2-Oxoglutarate + L-Tyrosine and L-Glutamate + 3-(4-Hydroxyphenyl)pyruvate. L-Tyrosine + 2-Oxoglutarate <=> 3-(4-Hydroxyphenyl)pyruvate + L-Glutamate (R00734, EC 2.6.1.1). Catalysed by aspartate aminotransferase: aspC.
* 2-Oxoglutarate => Succinyl-CoA. 2-Oxoglutarate + CoA + NAD+ <=> Succinyl-CoA + CO2 + NADH + H+ (R08549, EC 1.2.1.105). Catalysed by dihydrolipoyl dehydrogenase: lpdA.
* 2-Oxoadipate => Glutaryl-CoA. 2-Oxoadipate + CoA + NAD+ <=> Glutaryl-CoA + CO2 + NADH + H+ (R01933, EC 1.2.1.-). Catalysed by dihydrolipoyl dehydrogenase: lpdA.
* 3-Methyl-2-oxobutanoic acid => 2-Methylpropanoyl-CoA. 3-Methyl-2-oxobutanoic acid + CoA + NAD+ <=> 2-Methylpropanoyl-CoA + CO2 + NADH + H+ (R01210, EC 1.2.1.25). Catalysed by dihydrolipoyl dehydrogenase: lpdA.
* 2-Oxobutanoate <=> (S)-2-Aminobutanoate. (S)-2-Aminobutanoate + 2-Oxoglutarate <=> 2-Oxobutanoate + L-Glutamate (R10991, EC 2.6.1.42). Catalysed by branched-chain amino acid aminotransferase: ilvE.
* (S)-3-Methyl-2-oxopentanoic acid => (S)-2-Methylbutanoyl-CoA. (S)-3-Methyl-2-oxopentanoic acid + CoA + NAD+ <=> (S)-2-Methylbutanoyl-CoA + CO2 + NADH + H+ (R03171, EC 1.2.1.25). Catalysed by dihydrolipoyl dehydrogenase: lpdA.
* Oxaloacetate <=> L-Aspartate. L-Aspartate + 2-Oxoglutarate <=> Oxaloacetate + L-Glutamate (R00355, EC 2.6.1.1). Catalysed by aspartate aminotransferase: aspC.
* alpha-Isopropylmalate => (2R,3S)-3-Isopropylmalate. (2R,3S)-3-Isopropylmalate <=> alpha-Isopropylmalate (R10170, EC 4.2.1.33). Catalysed by 3-isopropylmalate/(R)-2-methylmalate dehydratase large subunit: leuC; 3-isopropylmalate/(R)-2-methylmalate dehydratase small subunit: leuD.
* (2R,3S)-3-Isopropylmalate => 4-Methyl-2-oxopentanoate. (2R,3S)-3-Isopropylmalate + NAD+ <=> 4-Methyl-2-oxopentanoate + CO2 + NADH + H+ (R10052, EC 1.1.1.85). Catalysed by 3-isopropylmalate dehydrogenase: leuB.
* 4-Methyl-2-oxopentanoate <=> L-Leucine. L-Leucine + 2-Oxoglutarate <=> 4-Methyl-2-oxopentanoate + L-Glutamate (R01090, EC 2.6.1.42). Catalysed by branched-chain amino acid aminotransferase: ilvE.
* 4-Methyl-2-oxopentanoate => 3-Methylbutanoyl-CoA. 4-Methyl-2-oxopentanoate + CoA + NAD+ <=> 3-Methylbutanoyl-CoA + CO2 + NADH + H+ (R01651, EC 1.2.1.25). Catalysed by dihydrolipoyl dehydrogenase: lpdA.
* L-Alanine <=> Pyruvate. L-Alanine + Glyoxylate <=> Pyruvate + Glycine (R00369, EC 2.6.1.44). Catalysed by alanine-glyoxylate transaminase / serine-glyoxylate transaminase / serine-pyruvate transaminase: Agxt (NO713_03781).
* 2-(2'-Methylthio)ethylmalic acid <=> 3-(2'-Methylthio)ethylmalic acid (R08620, EC 4.2.1.170). Catalysed by 3-isopropylmalate/(R)-2-methylmalate dehydratase large subunit: leuC.
* Links 2-Oxo-5-methylthiopentanoic acid and Homomethionine. 2-Oxo-5-methylthiopentanoic acid + L-Amino acid <=> Homomethionine + 2-Oxo acid (R08622, EC 2.6.1.-). Catalysed by branched-chain amino acid aminotransferase: ilvE.
* 2-(3'-Methylthio)propylmalic acid <=> 3-(3'-Methylthio)propylmalic acid (R08624, EC 4.2.1.170). Catalysed by 3-isopropylmalate/(R)-2-methylmalate dehydratase large subunit: leuC.
* Links 2-Oxo-6-methylthiohexanoic acid and Dihomomethionine. 2-Oxo-6-methylthiohexanoic acid + L-Amino acid <=> Dihomomethionine + 2-Oxo acid (R08626, EC 2.6.1.-). Catalysed by branched-chain amino acid aminotransferase: ilvE.
* 2-(4'-Methylthio)butylmalic acid <=> 3-(4'-Methylthio)butylmalic acid (R08628, EC 4.2.1.170). Catalysed by 3-isopropylmalate/(R)-2-methylmalate dehydratase large subunit: leuC.
* 2-(5'-Methylthio)pentylmalic acid <=> 3-(5'-Methylthio)pentylmalic acid (R08634, EC 4.2.1.170). Catalysed by 3-isopropylmalate/(R)-2-methylmalate dehydratase large subunit: leuC.
* 2-(6'-Methylthio)hexylmalic acid <=> 3-(6'-Methylthio)hexylmalic acid (R08641, EC 4.2.1.170). Catalysed by 3-isopropylmalate/(R)-2-methylmalate dehydratase large subunit: leuC.
* 2-(7'-Methylthio)heptylmalic acid <=> 3-(7'-Methylthio)heptylmalic acid (R08645, EC 4.2.1.170). Catalysed by 3-isopropylmalate/(R)-2-methylmalate dehydratase large subunit: leuC.

## Modules complete in this genome
* Valine/isoleucine biosynthesis, pyruvate => valine / 2-oxobutanoate => isoleucine (M00019)
* Ornithine biosynthesis, glutamate => ornithine (M00028)
* Citrate cycle, first carbon oxidation, oxaloacetate => 2-oxoglutarate (M00010)
* Leucine biosynthesis, 2-oxoisovalerate => 2-oxoisocaproate (M00432)
* Pyruvate oxidation, pyruvate => acetyl-CoA (M00307)
